# Triacylglycerol Degradation TG(18:1(9Z)/22:1(13Z)/16:0) (SMP0012888, PW013751)

Organism: Arabidopsis thaliana
Category: Metabolite Pathway / Metabolic

## Description
In higher plants, the primary seed storage reserve is triacylglycerol rather than carbohydrates. Thus, triacylglycerol degradation is an important pathway from which plants obtain energy for growth. First, triacylglycerol lipase, an enzyme localized to the oil body (storage vacuole) membrane, catalyzes the conversion of a triglyceride into a 1,2-diglyceride. Second, the predicted enzyme diglyceride lipase (coloured orange in the image) is theorized to catalyze the conversion of a 1,2-diglyceride iinto a 2-acylglycerol. Third, a 2-acylglycerol is spontaneously converted into a 1-monoglyceride. Fourth, acylhydrolase catalyzes the conversion of a 1-monoglyceride into glycerol. Fifth, glycerol kinase catalyzes the conversion of glycerol into glycerol 3-phosphate. Sixth, glycerol-3-phosphate dehydrogenase (coloured dark green in the image), localized to the mitochondrial inner membrane, catalyzes the conversion of glycerol 3-phosphate into glycerone phosphate.

## Proteins
glycerol kinase (NHO1, Q9M8L4); acylhydrolase (DSEL, O49523); glycerol 3-phosphate transporter (?, Z0Z000); glycerol-3-phosphate dehydrogenase (SDP6, Q9SS48); diglyceride lipase (?, Z0Z000); triacylglycerol lipase (SDP1, Q9LZA6)

## Metabolites
Adenosine diphosphate; Adenosine triphosphate; DG(18:1(9Z)/22:1(13Z)/0:0); Erucic acid; Glycerol; Glycerol 3-phosphate; Glycerone phosphate; Hydrogen Ion; MG(0:0/22:1(13Z)/0:0); MG(22:1(13Z)/0:0/0:0); Oleic acid; Palmitic acid; TG(18:1(9Z)/22:1(13Z)/16:0); Water; an electron-transfer quinone; electron-transfer quinol

## Reactions
1. Water + TG(18:1(9Z)/22:1(13Z)/16:0) => Palmitic acid + Hydrogen Ion + DG(18:1(9Z)/22:1(13Z)/0:0); enzyme: triacylglycerol lipase (SDP1); EC 3.1.1.3
2. Water + DG(18:1(9Z)/22:1(13Z)/0:0) => MG(0:0/22:1(13Z)/0:0) + Oleic acid + Hydrogen Ion; enzyme: diglyceride lipase (?); EC 3.1.1.34/3.1.1.79
3. MG(0:0/22:1(13Z)/0:0) => MG(22:1(13Z)/0:0/0:0); spontaneous
4. Water + MG(22:1(13Z)/0:0/0:0) => Glycerol + Hydrogen Ion + Erucic acid; enzyme: acylhydrolase (DSEL); EC 3.1.1.23
5. Glycerol + Adenosine triphosphate <=> Adenosine diphosphate + Hydrogen Ion + Glycerol 3-phosphate; enzyme: glycerol kinase (NHO1); EC 2.7.1.30
6. Transport: Glycerol 3-phosphate [Cytosol] => Glycerol 3-phosphate [Mitochondrial Inner Membrane]; transporter: glycerol 3-phosphate transporter (?)
7. Glycerol 3-phosphate + an electron-transfer quinone => Glycerone phosphate + electron-transfer quinol; enzyme: glycerol-3-phosphate dehydrogenase (SDP6); EC 1.1.5.3

## Linked pathways
diacylglycerol and triacylglycerol biosynthesis via TG(18:1(9Z)/22:1(13Z)/16:0)

## References
PMID 22303259, PMID 21477884, PMID 14756771, PMID 12586344, PMID 11130712, PMID 27862469, PMID 11130713